One subsystem of AGORA2 Escherichia coli O91, a genome-scale metabolic model of Escherichia coli O91, version 2.01: 33 reactions and 43 genes.

1. 6-phospho-beta-glucosidase, EC 3.2.1.86
   H2O + Salicin 6-phosphate -> 2-(Hydroxymethyl)phenol + D-Glucose 6-phosphate  (cytosol)
   Genes: I120_RS0104245 or I120_RS0103645 or I120_RS0116525

2. alpha-D-Glucose 6-phosphate ketol-isomerase, EC 5.3.1.9
   D-Glucose 6-phosphate <-> beta-D-glucose 6-phosphate  (cytosol)
   Genes: I120_RS0111250

3. beta-D-Glucose 6-phosphate ketol-isomerase, EC 5.3.1.9
   beta-D-glucose 6-phosphate <-> D-Fructose 6-phosphate  (cytosol)
   Genes: I120_RS0111250

4. Phosphofructokinase, EC 2.7.1.11
   ATP + D-Fructose 6-phosphate -> ADP + D-Fructose 1,6-bisphosphate + H+  (cytosol)
   Genes: 1055539.4.3716_22.peg or 1055539.4.945_23.peg

5. Fructose-Bisphosphate Aldolase, EC 4.1.2.13
   D-Fructose 1,6-bisphosphate <-> Dihydroxyacetone phosphate + Glyceraldehyde 3-phosphate  (cytosol)
   Genes: 1055539.4.453_4.peg or 1055539.4.808_5.peg

6. Triose-Phosphate Isomerase, EC 5.3.1.1
   Dihydroxyacetone phosphate <-> Glyceraldehyde 3-phosphate  (cytosol)
   Genes: 1055539.4.3720_45.peg

7. Glyceraldehyde-3-Phosphate Dehydrogenase, EC 1.2.1.12, 1.2.1.59
   Glyceraldehyde 3-phosphate + NAD+ + phosphate <-> 3-Phospho-D-glyceroyl phosphate + H+ + NADH  (cytosol)
   Genes: 1055539.4.2290_11.peg

8. Acylphosphatase, EC 3.6.1.7
   3-Phospho-D-glyceroyl phosphate + H2O -> 3-Phospho-D-glycerate + H+ + phosphate  (cytosol)
   Genes: I120_RS0106320

9. Phosphoglycerate Kinase, EC 2.7.2.3
   3-Phospho-D-glycerate + ATP <-> 3-Phospho-D-glyceroyl phosphate + ADP  (cytosol)
   Genes: 1055539.4.809_30.peg

10. Phosphoglycerate Mutase, EC 5.4.2.1, 5.4.2.11, 5.4.2.12
   D-Glycerate 2-phosphate <-> 3-Phospho-D-glycerate  (cytosol)
   Genes: 1055539.4.3030_33.peg or 1055539.4.4290_33.peg

11. Fructose-Bisphosphatase, EC 3.1.3.11
   D-Fructose 1,6-bisphosphate + H2O -> D-Fructose 6-phosphate + phosphate  (cytosol)
   Genes: 1055539.4.2856_8.peg or 1055539.4.3726_10.peg or 1055539.4.818_10.peg

12. Glucose-6-Phosphate Isomerase, EC 5.3.1.9
   D-Glucose 6-phosphate <-> D-Fructose 6-phosphate  (cytosol)
   Genes: 1055539.4.2134_27.peg

13. phosphoglucomutase, EC 5.4.2.2
   beta D-Glucose 1-phosphate <-> beta-D-glucose 6-phosphate  (cytosol)
   Genes: I120_RS0110800

14. Phosphoglucomutase, EC 5.4.2.2, 5.4.2.5, 5.4.2.8
   D-Glucose 1-phosphate <-> D-Glucose 6-phosphate  (cytosol)
   Genes: I120_RS0111945

15. Salicin 6 phosphate glucohydrolase, EC 3.2.1.86
   H2O + Salicin 6-phosphate -> 2-(Hydroxymethyl)phenol + beta-D-glucose 6-phosphate  (cytosol)
   Genes: I120_RS0120090 or (I120_RS0116525 or I120_RS0104245 or I120_RS0103645)

16. Arbutin 6-phosphate glucohydrolase, EC 3.2.1.86
   Arbutin 6-phosphate + H2O -> D-Glucose 6-phosphate + Hydroquinone  (cytosol)
   Genes: I120_RS0116525 or I120_RS0103645 or I120_RS0104245

17. Arbutin 6-phosphate glucohydrolase, EC 3.2.1.86
   Arbutin 6-phosphate + H2O -> beta-D-glucose 6-phosphate + Hydroquinone  (cytosol)
   Genes: I120_RS0120090 or (I120_RS0116525 or I120_RS0104245 or I120_RS0103645)

18. Acetyl Coenzyme A Synthetase, EC 6.2.1.1
   Acetate + ATP + CoA -> Acetyl-CoA + AMP + Diphosphate  (cytosol)
   Genes: I120_RS0111515

19. pyruvate dehydrogenase (dihydrolipoamide) reversible, EC 2.3.1.12
   S-Acetyldihydrolipoamide + CoA <-> Acetyl-CoA + dihydrolipoamide  (cytosol)
   Genes: I120_RS0107065

20. pyruvate dehydrogenase (dihydrolipoamide dehydrogenase), EC 1.8.1.4
   dihydrolipoamide + NAD+ -> H+ + lipoamide + NADH  (cytosol)
   Genes: I120_RS0107060 or I120_RS0107060 or I120_RS0117575

21. alcohol dehydrogenase (ethanol), EC 1.1.1.1, 1.1.1.71
   Ethanol + NAD+ <-> Acetaldehyde + H+ + NADH  (cytosol)
   Genes: I120_RS0121905 or I120_RS0118770 or I120_RS0115690 or I120_RS0119410 or I120_RS0113135 or I120_RS0117435

22. 6-phospho-beta-glucosidase, EC 3.2.1.86
   6-Phospho-beta-D-glucosyl-(1,4)-D-glucose + H2O -> D-Glucose 6-phosphate + D-glucose  (cytosol)
   Genes: I120_RS0103645 or I120_RS0104245 or I120_RS0116525

23. aldose 1-epimerase (glucose), reversible, EC 5.1.3.3
   beta D-glucose <-> D-glucose  (cytosol)
   Genes: I120_RS0114815 or I120_RS0118785

24. Hexokinase (D-Glucose:ATP), EC 2.7.1.1, 2.7.1.2
   ATP + D-glucose -> ADP + D-Glucose 6-phosphate + H+  (cytosol)
   Genes: I120_RS0100900

25. Enolase, EC 4.2.1.11
   D-Glycerate 2-phosphate <-> H2O + Phosphoenolpyruvate  (cytosol)
   Genes: 1055539.4.651_3.peg

26. Pyruvate Kinase, EC 2.7.1.40
   ADP + H+ + Phosphoenolpyruvate -> ATP + Pyruvate  (cytosol)
   Genes: 1055539.4.3868_36.peg or 1055539.4.994_36.peg

27. L-Lactate Dehydrogenase, EC 1.1.1.27
   L-lactate + NAD+ <-> H+ + NADH + Pyruvate  (cytosol)
   Genes: I120_RS0113865

28. phosphoenolpyruvate synthase, EC 2.7.9.2
   ATP + H2O + Pyruvate -> AMP + 2 H+ + Phosphoenolpyruvate + phosphate  (cytosol)
   Genes: I120_RS0105025

29. fructose-1-phosphate kinase, EC 2.7.1.56
   ATP + D-Fructose 1-phosphate -> ADP + D-Fructose 1,6-bisphosphate + H+  (cytosol)
   Genes: I120_RS0101940 and unknown gene

30. Glucose-1-phosphatase, irreversible
   D-Glucose 1-phosphate + H2O -> D-glucose + phosphate  (cytosol)
   Genes: I120_RS0106500

31. glucose-1-phosphate adenylyltransferase, EC 2.7.7.27
   ATP + D-Glucose 1-phosphate + H+ -> ADP alpha-D-glucoside(2-) + Diphosphate  (cytosol)
   Genes: unknown gene and I120_RS0108170

32. ATPD-glucose 6-phosphotransferase, EC 2.7.1.1
   ATP + beta D-glucose -> ADP + beta-D-glucose 6-phosphate + H+  (cytosol)
   Genes: I120_RS0100900

33. Phosphofructokinase, EC 2.7.1.11
   ATP + D-Tagatose 6-phosphate -> ADP + H+ + D-Tagatose 1,6-biphosphate  (cytosol)
   Genes: (unknown gene and I120_RS0101940) or I120_RS0118990

Subsystem: Glycolysis/gluconeogenesis